Cardiolipin Biosynthesis CL(i-13:0/16:0/16:0/i-22:0) (SMP0315341)

Organism: Mus musculus
Category: Metabolite Pathway / Metabolic

Summary
Cardiolipin (CL) is an important component of the inner mitochondrial membrane where it constitutes about 20% of the total lipid composition. It is essential for the optimal function of numerous enzymes that are involved in mitochondrial energy metabolism (Wikipedia). Cardiolipin biosynthesis occurs mainly in the mitochondria, but there also exists an alternative synthesis route for CDP-diacylglycerol that takes place in the endoplasmic reticulum. This second route may supplement this pathway. All membrane-localized enzymes are coloured dark green in the image. First, dihydroxyacetone phosphate (or glycerone phosphate) from glycolysis is used by the cytosolic enzyme glycerol-3-phosphate dehydrogenase [NAD(+)] to synthesize sn-glycerol 3-phosphate. Second, the mitochondrial outer membrane enzyme glycerol-3-phosphate acyltransferase esterifies an acyl-group to the sn-1 position of sn-glycerol 3-phosphate to form 1-acyl-sn-glycerol 3-phosphate (lysophosphatidic acid or LPA). Third, the enzyme 1-acyl-sn-glycerol-3-phosphate acyltransferase converts LPA into phosphatidic acid (PA or 1,2-diacyl-sn-glycerol 3-phosphate) by esterifying an acyl-group to the sn-2 position of the glycerol backbone. PA is then transferred to the inner mitochondrial membrane to continue cardiolipin synthesis. Fourth, magnesium-dependent phosphatidate cytidylyltransferase catalyzes the conversion of PA into CDP-diacylglycerol. Fifth, CDP-diacylglycerol--glycerol-3-phosphate 3-phosphatidyltransferase synthesizes phosphatidylglycerophosphate (PGP). Sixth, phosphatidylglycerophosphatase and protein-tyrosine phosphatase dephosphorylates PGP to form phosphatidylglycerol (PG). Last, cardiolipin synthase catalyzes the synthesis of cardiolipin by transferring a phosphatidyl group from a second CDP-diacylglycerol to PG. It requires a divalent metal cation cofactor.

Reactions among these elements
1. Dihydroxyacetone phosphate + NADH => Glycerol 3-phosphate + NAD; enzyme: Glycerol-3-phosphate dehydrogenase [NAD(+)], cytoplasmic (Gpd1)
2. Isotridecanoyl-CoA + Glycerol 3-phosphate => Coenzyme A + LysoPA(i-13:0/0:0); enzyme: Glycerol-3-phosphate acyltransferase

Proteins
Glycerol-3-phosphate dehydrogenase [NAD(+)], cytoplasmic (Gpd1, P13707); Glycerol-3-phosphate dehydrogenase [NAD(+)], cytoplasmic (Gpd1, Q5DTS5); 1-Acyl-sn-glycerol-3-phosphate acyltransferase epsilon (Agpat5, Q9D1E8); 1-acyl-sn-glycerol-3-phosphate acyltransferase epsilon (Agpat5, Q8CGN6); Phosphatidate cytidylyltransferase 2 (Cds2, Q99L43); Phosphatidate cytidylyltransferase 2 (Cds2, Q6NSU1); CDP-diacylglycerol--glycerol-3-phosphate 3-phosphatidyltransferase, mitochondrial (Pgs1, Q8BHF7); CDP-diacylglycerol--glycerol-3-phosphate 3-phosphatidyltransferase, mitochondrial (Pgs1, Q8R4R7); Phosphatidylglycerophosphatase and protein-tyrosine phosphatase 1 (Ptpmt1, Q66GT5); Phosphatidylglycerophosphatase and protein-tyrosine phosphatase 1 (Ptpmt1, Q9D622); Glycerol-3-phosphate acyltransferase; Cardiolipin synthase

Genes in the diagram
Gpam, Crls1

Metabolites
Coenzyme A; Cytidine monophosphate; Cytidine triphosphate; Dihydroxyacetone phosphate; Glycerol 3-phosphate; Hydrogen Ion; Isotridecanoyl-CoA; LysoPA(i-13:0/0:0); NAD; NADH; PG(16:0/16:0); Phosphate; Pyrophosphate; Water

References
PMID 3027100, PMID 3755721, PMID 3015943, PMID 1721057, PMID 16682971, PMID 16141072